Pathway: Histidine metabolism - Serratia sp. SCBI
KEGG pathway sers00340
Organism: Serratia sp. SCBI (Prokaryotes > Bacteria > Enterobacteria > Serratia)
Genes are placed on KEGG's reference pathway by orthology. The organism may not use every step.
Only part of this genome's gene assignments is listed here.
Class: Metabolism > Amino acid metabolism

Histidine biosynthesis, PRPP => histidine (module M00026, complete in this genome)
1. 5-Phospho-alpha-D-ribose 1-diphosphate <=> 1-(5-Phospho-D-ribosyl)-ATP. 1-(5-Phospho-D-ribosyl)-ATP + Diphosphate <=> ATP + 5-Phospho-alpha-D-ribose 1-diphosphate (R01071, EC 2.4.2.17). Catalysed by ATP phosphoribosyltransferase: hisG (SERRSCBI_07600).
2. 1-(5-Phospho-D-ribosyl)-ATP => Phosphoribosyl-AMP. 1-(5-Phospho-D-ribosyl)-ATP + H2O <=> Phosphoribosyl-AMP + Diphosphate (R04035, EC 3.6.1.31). Catalysed by phosphoribosyl-AMP cyclohydrolase / phosphoribosyl-ATP pyrophosphohydrolase: SERRSCBI_07565.
3. Phosphoribosyl-AMP => 5-(5-Phospho-D-ribosylaminoformimino)-1-(5-phosphoribosyl)-imidazole-4-carboxamide. Phosphoribosyl-AMP + H2O <=> 5-(5-Phospho-D-ribosylaminoformimino)-1-(5-phosphoribosyl)-imidazole-4-carboxamide (R04037, EC 3.5.4.19). Catalysed by phosphoribosyl-AMP cyclohydrolase / phosphoribosyl-ATP pyrophosphohydrolase: SERRSCBI_07565.
4. 5-(5-Phospho-D-ribosylaminoformimino)-1-(5-phosphoribosyl)-imidazole-4-carboxamide <=> N-(5'-Phospho-D-1'-ribulosylformimino)-5-amino-1-(5''-phospho-D-ribosyl)-4-imidazolecarboxamide (R04640, EC 5.3.1.16). Catalysed by phosphoribosylformimino-5-aminoimidazole carboxamide ribotide isomerase: SERRSCBI_07575.
5. N-(5'-Phospho-D-1'-ribulosylformimino)-5-amino-1-(5''-phospho-D-ribosyl)-4-imidazolecarboxamide => D-erythro-1-(Imidazol-4-yl)glycerol 3-phosphate. N-(5'-Phospho-D-1'-ribulosylformimino)-5-amino-1-(5''-phospho-D-ribosyl)-4-imidazolecarboxamide + L-Glutamine <=> D-erythro-1-(Imidazol-4-yl)glycerol 3-phosphate + 1-(5'-Phosphoribosyl)-5-amino-4-imidazolecarboxamide + L-Glutamate (R04558, EC 4.3.2.10). Catalysed by imidazole glycerol-phosphate synthase subunit HisF: SERRSCBI_07570; imidazole glycerol-phosphate synthase subunit HisH: hisH (SERRSCBI_07580).
6. D-erythro-1-(Imidazol-4-yl)glycerol 3-phosphate => 3-(Imidazol-4-yl)-2-oxopropyl phosphate. D-erythro-1-(Imidazol-4-yl)glycerol 3-phosphate <=> 3-(Imidazol-4-yl)-2-oxopropyl phosphate + H2O (R03457, EC 4.2.1.19). Catalysed by imidazoleglycerol-phosphate dehydratase / histidinol-phosphatase: SERRSCBI_07585.
7. 3-(Imidazol-4-yl)-2-oxopropyl phosphate <=> L-Histidinol phosphate. L-Histidinol phosphate + 2-Oxoglutarate <=> 3-(Imidazol-4-yl)-2-oxopropyl phosphate + L-Glutamate (R03243, EC 2.6.1.9). Catalysed by histidinol-phosphate aminotransferase: SERRSCBI_07590.
8. L-Histidinol phosphate => L-Histidinol. L-Histidinol phosphate + H2O <=> L-Histidinol + Orthophosphate (R03013, EC 3.1.3.15). Catalysed by imidazoleglycerol-phosphate dehydratase / histidinol-phosphatase: SERRSCBI_07585.
9. L-Histidinol => L-Histidinal. L-Histidinol + NAD+ <=> L-Histidinal + NADH + H+ (R03012, EC 1.1.1.23). Catalysed by histidinol dehydrogenase: hisD (SERRSCBI_07595).
10. L-Histidinal => L-Histidine. L-Histidinal + H2O + NAD+ <=> L-Histidine + NADH + H+ (R01163, EC 1.1.1.23). Catalysed by histidinol dehydrogenase: hisD.

Histidine degradation, histidine => N-formiminoglutamate => glutamate (module M00045, partly present)
1. L-Histidine => Urocanate. L-Histidine <=> Urocanate + Ammonia (R01168, EC 4.3.1.3). Catalysed by histidine ammonia-lyase: SERRSCBI_03635.
2. Urocanate => 4-Imidazolone-5-propanoate. 4-Imidazolone-5-propanoate <=> Urocanate + H2O (R02914, EC 4.2.1.49). Catalysed by urocanate hydratase: SERRSCBI_03640.
3. 4-Imidazolone-5-propanoate => N-Formimino-L-glutamate. 4-Imidazolone-5-propanoate + H2O <=> N-Formimino-L-glutamate (R02288, EC 3.5.2.7). Catalysed by imidazolonepropionase: SERRSCBI_09830.
4. N-Formimino-L-glutamate => N-Formyl-L-glutamate. Reaction R02286.
5. N-Formyl-L-glutamate => L-Glutamate. N-Formyl-L-glutamate + H2O <=> Formate + L-Glutamate (R00525, EC 3.5.1.68). Catalysed by N-formylglutamate deformylase: SERRSCBI_09825.

Further reactions
- L-Glutamate + L-Cysteine => gamma-L-Glutamyl-L-cysteine. ATP + L-Glutamate + L-Cysteine <=> ADP + Orthophosphate + gamma-L-Glutamyl-L-cysteine (R00894, EC 6.3.2.2). Catalysed by glutamate---cysteine ligase: SERRSCBI_03865.

Modules complete in this genome
- Histidine biosynthesis, PRPP => histidine (M00026)
